Path2Models BMID000000140370: Geraniol degradation
Organism: Starkeya novella (strain ATCC 8093 / DSM 506 / CCM 1077 / IAM 12100 / NBRC 12443 / NCIB 9113)
2 reactions and 2 genes.
The model assigns no subsystems; reactions are grouped by the KEGG pathway of their KEGG reaction, so a group may be only a fragment of its pathway. Arrows are two-way because the pipeline did not curate directions.

- H2O + (2E)-5-methylhexa-2,4-dienoyl-CoA ⇌ 3-hydroxy-5-methylhex-4-enoyl-CoA in the intracellular. 3-hydroxy-5-methylhex-4-enoyl-CoA hydro-lyase (EC 4.2.1.-, 4.2.1.17), encoded by Snov_0580.
- 4 H(+) + acetate + 7-methyl-3-oxooct-6-enoyl-CoA OK ⇌ 4 H(+) + 3-hydroxy-3-(4-methylpent-3-en-1-yl)glutaryl-CoA(5-) in the intracellular. 3-hydroxy-3-(4-methylpent-3-en-1-yl)glutaryl-CoA acetate-lyase (7-methyl-3-oxooct-6-enoyl-CoA-forming) (EC 4.1.3.26, 4.1.3.4), encoded by Snov_3532.

Genes: Snov_0580, Snov_3532